mbry_add_from_modelseed_5 (xinlia/BuildGEM): Riboflavin metabolism
Organism: Methylocystis bryophila
9 reactions.
The model file names no subsystems; reactions are grouped by the subsystem or pathway that their identifiers have in BiGG, VMH, KEGG or MetaCyc, so a group may be only a fragment of its pathway.

- D-Ribulose5-phosphate → 3-4-dihydroxy-2-butanone4-phosphate + Formate + H+ in the cytosol. D-ribulose 5-phosphate formate-lyase (L-3,4-dihydroxybutan-2-one 4-phosphate-forming) (EC 4.1.99.12), no gene assigned.
- 4--1-D-Ribitylamino-5-aminouracil + 3-4-dihydroxy-2-butanone4-phosphate → 6-7-Dimethyl-8--1-D-ribityllumazine + 2 H2O + Phosphate + H+ in the cytosol. 5-amino-6-(D-ribitylamino)uracil butanedionetransferase (EC 2.5.1.78), no gene assigned.
- H+ + 2 6-7-Dimethyl-8--1-D-ribityllumazine → Riboflavin + 4--1-D-Ribitylamino-5-aminouracil in the cytosol. 6,7-Dimethyl-8-(1-D-ribityl)lumazine:6,7-dimethyl-8-(1-D-ribityl)lumazine 2,3-butanediyltransferase (EC 2.5.1.9), no gene assigned.
- Riboflavin + ATP → ADP + FMN in the cytosol. ATP:riboflavin 5'-phosphotransferase (EC 2.7.1.26), no gene assigned.
- FMN + ATP → PPi + FAD in the cytosol. ATP:FMN adenylyltransferase (EC 2.7.7.2), no gene assigned.
- 3 H2O + GTP → 2,5-Diamino-6-(5'-phosphoribosylamino)-4-pyrimidineone + PPi + Formate + 3 H+ in the cytosol. GTP 7,8-8,9-dihydrolase (diphosphate-forming) (EC 3.5.4.25), no gene assigned.
- H2O + H+ + 2,5-Diamino-6-(5'-phosphoribosylamino)-4-pyrimidineone → 5-Amino-6--5-phosphoribosylaminouracil + NH3 in the cytosol. 2,5-Diamino-6-hydroxy-4-(5-phosphoribosylamino)-pyrimidine 2-aminohydrolase (EC 3.5.4.26), no gene assigned.
- 5-Amino-6--5-phosphoribitylaminouracil + NADP → NADPH + H+ + 5-Amino-6--5-phosphoribosylaminouracil in the cytosol. 5-amino-6-(5-phosphoribitylamino)uracil:NADP+ 1'-oxidoreductase (EC 1.1.1.193), no gene assigned.
- O2 + FMNH2 → Dimethylbenzimidazole + H2O + D-Erythrose4-phosphate in the cytosol. R09083 (EC 1.13.11.79, 1.14.99.40), no gene assigned.